# Cationic antimicrobial peptide (CAMP) resistance - Helicobacter pylori Shi112
KEGG pathway hhp01503
Organism: Helicobacter pylori Shi112 (Prokaryotes > Bacteria > Campylobacterota > Helicobacter)
The steps and any description are KEGG's general ones. This genome's genes are matched to them by orthology.
Class: Human Diseases > Drug resistance: antimicrobial

Cationic antimicrobial peptides (CAMPs) play an important role in host defense against microbial infection and are key components of the innate immune response. These are found among all classes of life ranging from prokaryotes to humans. In addition to the natural peptides, thousands of synthetic variants have been produced. CAMPs weaken the integrity of the bacterial inner and outer membranes and subsequently kill bacterial cells. On the other hand, bacteria have developed a number of mechanisms against CAMPs. These resistance mechanisms include decreased affinity to CAMPs by substitution of anionic cell surface constituents with cationic molecules; biosynthesis and crosslinking of cell envelope components; external trapping mechanisms that bind or neutralize the CAMPs by direct secretion of proteins, or the release of CAMPs binding molecules from the host cell surface; membrane efflux pumps; and production of peptidases.

Interactions and regulation (reference wiring, genes placed by orthology)
* HPSH112_06895 [lpxA] activates KDO2-lipid A.

Genes
* HPSH112_00105: lipid A phosphoethanolamine transferase [K03760; EC 2.7.8.43]
* HPSH112_03135: N-acetylmuramoyl-L-alanine amidase [K01448; EC 3.5.1.28]
* HPSH112_02415: serine protease, peptidase S1C HrtA/DegP2/Q/S family protein [K04771; EC 3.4.21.107]
* HPSH112_06895: UDP-N-acetylglucosamine acyltransferase [K00677; EC 2.3.1.129]
